ethylene glycol degradation in an organism or community that the file does not name
Subsystem of GCA_014131695.1 (dienerlab/2026_strain_course), a genome-scale metabolic model of an organism or community that the file does not name. It holds 4 reactions and 1 gene.

- NAD + 1,2-Ethanediol <=> H+ + NADH + Glycolaldehyde in the cytosol. 1,2-Ethanediol:NAD+ oxidoreductase (EC 1.1.1.77), encoded by CP036346_1_1052. KEGG R01781; MetaNetX MNXR107167.
- NAD + 1,2-Propanediol <=> H+ + NADH + L-Lactaldehyde in the cytosol. Propane-1,2-diol:NAD+ oxidoreductase (EC 1.1.1.77), encoded by CP036346_1_1052. KEGG R02257; MetaNetX MNXR107413.
- NAD + (2S)-propane-1,2-diol <=> H+ + NADH + L-Lactaldehyde in the cytosol. (S)-Propane-1,2-diol:NAD+ oxidoreductase (EC 1.1.1.77), encoded by CP036346_1_1052.
- NAD + (R)-1,2-Propanediol <=> H+ + NADH + D-Lactaldehyde in the cytosol. (R)-Propane-1,2-diol:NAD+ oxidoreductase (EC 1.1.1.77), encoded by CP036346_1_1052. KEGG R03080; MetaNetX MNXR95713.